HepG2_ecModel_batch_MEM (SysBioChalmers/EnzymeConstrained_humanModels): Transport (part 26 of 70)
Organism: an organism or community that the file does not name
16366 reactions and 2060 genes.
The model file names no subsystems; reactions are grouped by the subsystem or pathway that their identifiers have in BiGG, VMH, KEGG or MetaCyc, so a group may be only a fragment of its pathway.

- 3.10945e-08 prot_P41247 [extracellular] + pmet_HMR_0672 [cytosol] → 1-acylglycerol-LD-SM pool [cytosol] + fatty acid-LD-SM pool [cytosol]. (No1), no gene assigned.
- 3.10945e-08 prot_P41247 [extracellular] + pmet_HMR_6636 [cytosol] → fatty acid-retinol pool [cytosol] + retinol [cytosol]. (No1), no gene assigned.
- 83.1648 prot_pool [peroxisome] → prot_P41250 [extracellular]. draw_prot_P41250, encoded by GARS.
- 144.496 prot_pool [peroxisome] → prot_P41252 [extracellular]. draw_prot_P41252, encoded by IARS.
- pmet_HMR_5140 [cytosol] + 2.67094e-06 prot_P41252 [extracellular] → AMP [cytosol] + L-isoleucyl-tRNA(ile) [cytosol] + PPi [cytosol]. (No2), no gene assigned.
- 52.9242 prot_pool [peroxisome] → prot_P41279 [extracellular]. draw_prot_P41279, encoded by MAP3K8.
- pmet_HMR_9577 [cytosol] + 0.00106838 prot_P41279 [extracellular] → ADP [cytosol] + phosphoprotein [cytosol]. (No83), no gene assigned.
- 68.2618 prot_pool [peroxisome] → prot_P41743 [extracellular]. draw_prot_P41743, encoded by PRKCI.
- pmet_HMR_9577 [cytosol] + 2.80584e-05 prot_P41743 [extracellular] → ADP [cytosol] + phosphoprotein [cytosol]. (No202), no gene assigned.
- 32.8158 prot_pool [peroxisome] → prot_P42126 [extracellular]. draw_prot_P42126, encoded by ECI1.
- pmet_HMR_3447 [mitochondria] + 1.0175e-05 prot_P42126 [extracellular] → trans-2-cis,cis,cis-8,11,14-eicosatetraenoyl-CoA [mitochondria]. (No2), no gene assigned.
- 1.0175e-05 prot_P42126 [extracellular] + pmet_HMR_3458 [mitochondria] → trans,cis,cis-2,7,10-hexadecatrienoyl-CoA [mitochondria]. (No1), no gene assigned.
- 1.0175e-05 prot_P42126 [extracellular] + pmet_HMR_3462 [peroxisome] → trans-2-cis,cis,cis-8,11,14-eicosatetraenoyl-CoA [peroxisome]. (No2), no gene assigned.
- 1.0175e-05 prot_P42126 [extracellular] + pmet_HMR_3472 [peroxisome] → trans,cis,cis-2,7,10-hexadecatrienoyl-CoA [peroxisome]. (No2), no gene assigned.
- 1.0175e-05 prot_P42126 [extracellular] + pmet_HMR_1298 [peroxisome] → 18-COOH-(15E)-dinor-LTE4-CoA [peroxisome]. (No2), no gene assigned.
- 1.0175e-05 prot_P42126 [extracellular] + pmet_HMR_3355 [peroxisome] → (3Z)-dodecenoyl-CoA [peroxisome]. (No2), no gene assigned.
- 1.0175e-05 prot_P42126 [extracellular] + pmet_HMR_3375 [peroxisome] → (5Z)-dodecenoyl-CoA [peroxisome]. (No2), no gene assigned.
- 1.0175e-05 prot_P42126 [extracellular] + pmet_HMR_3316 [peroxisome] → H2O2 [peroxisome] + trans,cis-lauro-2,6-dienoyl-CoA [peroxisome]. (No2), no gene assigned.
- 1.0175e-05 prot_P42126 [extracellular] + pmet_HMR_3323 [peroxisome] → trans-3-decenoyl-CoA [peroxisome]. (No2), no gene assigned.
- 1.0175e-05 prot_P42126 [extracellular] + pmet_HMR_3272 [mitochondria] → (5Z)-dodecenoyl-CoA [mitochondria]. (No2), no gene assigned.
- 1.0175e-05 prot_P42126 [extracellular] + pmet_HMR_3239 [mitochondria] → (3Z)-dodecenoyl-CoA [mitochondria]. (No2), no gene assigned.
- 1.0175e-05 prot_P42126 [extracellular] + pmet_HMR_3288 [mitochondria] → FADH2 [mitochondria] + trans,cis-lauro-2,6-dienoyl-CoA [mitochondria]. (No2), no gene assigned.
- 1.0175e-05 prot_P42126 [extracellular] + pmet_HMR_3298 [mitochondria] → trans-3-decenoyl-CoA [mitochondria]. (No1), no gene assigned.
- 1.0175e-05 prot_P42126 [extracellular] + pmet_HMR_6433 [mitochondria] → 9-carboxy-alpha-tocotrienol [mitochondria] + acetyl-CoA [mitochondria] + AMP [mitochondria] + H2O2 [mitochondria] + NADH [mitochondria] + PPi [mitochondria]. (No21), no gene assigned.
- 1.0175e-05 prot_P42126 [extracellular] + pmet_HMR_6435 [mitochondria] → 5-carboxy-alpha-chromanol [mitochondria] + acetyl-CoA [mitochondria] + AMP [mitochondria] + H2O2 [mitochondria] + NADH [mitochondria] + PPi [mitochondria]. (No21), no gene assigned.
- 1.0175e-05 prot_P42126 [extracellular] + pmet_HMR_6448 [mitochondria] → 9-carboxy-gamma-tocotrienol [mitochondria] + acetyl-CoA [mitochondria] + AMP [mitochondria] + H2O2 [mitochondria] + NADH [mitochondria] + PPi [mitochondria]. (No21), no gene assigned.
- 1.0175e-05 prot_P42126 [extracellular] + pmet_HMR_6451 [mitochondria] → 5-carboxy-gamma-chromanol [mitochondria] + acetyl-CoA [mitochondria] + AMP [mitochondria] + H2O2 [mitochondria] + NADH [mitochondria] + PPi [mitochondria]. (No21), no gene assigned.
- 1.0175e-05 prot_P42126 [extracellular] + pmet_HMR_1298_REV [peroxisome] → 16e-18-oxo-18-CoA-dinor-LTE4 [peroxisome]. (reversible) (No2), no gene assigned.
- 1.0175e-05 prot_P42126 [extracellular] + pmet_HMR_3355_REV [peroxisome] → (2E)-dodecenoyl-CoA [peroxisome]. (reversible) (No2), no gene assigned.
- 1.0175e-05 prot_P42126 [extracellular] + pmet_HMR_3375_REV [peroxisome] → (2E)-dodecenoyl-CoA [peroxisome]. (reversible) (No2), no gene assigned.
- 1.0175e-05 prot_P42126 [extracellular] + pmet_HMR_3323_REV [peroxisome] → (2E)-decenoyl-CoA [peroxisome]. (reversible) (No2), no gene assigned.
- 1.0175e-05 prot_P42126 [extracellular] + pmet_HMR_3272_REV [mitochondria] → (2E)-dodecenoyl-CoA [mitochondria]. (reversible) (No2), no gene assigned.
- 1.0175e-05 prot_P42126 [extracellular] + pmet_HMR_3239_REV [mitochondria] → (2E)-dodecenoyl-CoA [mitochondria]. (reversible) (No2), no gene assigned.
- 1.0175e-05 prot_P42126 [extracellular] + pmet_HMR_3298_REV [mitochondria] → (2E)-decenoyl-CoA [mitochondria]. (reversible) (No1), no gene assigned.
- 117.804 prot_pool [peroxisome] → prot_P42285 [extracellular]. draw_prot_P42285, encoded by SKIV2L2.
- 36.8529 prot_pool [peroxisome] → prot_P42330 [extracellular]. draw_prot_P42330, encoded by AKR1C3.
- pmet_HMR_2003 [cytosol] + 1.10668e-06 prot_P42330 [extracellular] → 5alpha-pregnane-3,20-dione [cytosol] + H+ [cytosol] + NADPH [cytosol]. (No3), no gene assigned.
- 0.0036075 prot_P42330 [extracellular] + pmet_HMR_1973 [cytosol] → NADP+ [cytosol] + testosterone [cytosol]. (No4), no gene assigned.
- 0.0036075 prot_P42330 [extracellular] + pmet_HMR_1974 [endoplasmic reticulum] → NADP+ [endoplasmic reticulum] + testosterone [endoplasmic reticulum]. (No4), no gene assigned.
- 5.44662e-07 prot_P42330 [extracellular] + pmet_HMR_2016 [cytosol] → androsterone [cytosol] + NAD+ [cytosol]. (No3), no gene assigned.
- 5.44662e-07 prot_P42330 [extracellular] + pmet_HMR_2017 [endoplasmic reticulum] → androsterone [endoplasmic reticulum] + NAD+ [endoplasmic reticulum]. (No3), no gene assigned.
- 1.55183e-06 prot_P42330 [extracellular] + pmet_HMR_2018 [cytosol] → androsterone [cytosol] + NADP+ [cytosol]. (No3), no gene assigned.
- 1.55183e-06 prot_P42330 [extracellular] + pmet_HMR_2019 [endoplasmic reticulum] → androsterone [endoplasmic reticulum] + NADP+ [endoplasmic reticulum]. (No3), no gene assigned.
- NAD+ [cytosol] + prostaglandin F2alpha [cytosol] + 1.52877e-07 prot_P42330 [extracellular] → H+ [cytosol] + NADH [cytosol] + prostaglandin H2 [cytosol]. (No1), encoded by AKR1C3.
- NADP+ [cytosol] + prostaglandin F2alpha [cytosol] + 1.10668e-06 prot_P42330 [extracellular] → H+ [cytosol] + NADPH [cytosol] + prostaglandin H2 [cytosol]. (No1), encoded by AKR1C3.
- 1.10668e-06 prot_P42330 [extracellular] + pmet_HMR_1327 [cytosol] → H+ [cytosol] + NADPH [cytosol] + prostaglandin E2 [cytosol]. (No3), no gene assigned.
- H+ [cytosol] + NADPH [cytosol] + prostaglandin D2 [cytosol] + 0.0036075 prot_P42330 [extracellular] → NADP+ [cytosol] + prostaglandin F2alpha [cytosol]. (No1), encoded by AKR1C3.
- NADP+ [cytosol] + prostaglandin F2alpha [cytosol] + 1.10668e-06 prot_P42330 [extracellular] → H+ [cytosol] + NADPH [cytosol] + prostaglandin D2 [cytosol]. (reversible) (No1), encoded by AKR1C3.
- 0.000198413 prot_P42330 [extracellular] + pmet_HMR_1367 [cytosol] → S-(PGJ2)-glutathione [cytosol]. (No11), no gene assigned.
- 0.0036075 prot_P42330 [extracellular] + pmet_HMR_1599 [cytosol] → 5beta-cholestan-3alpha,7alpha,12alpha-triol [cytosol] + NADP+ [cytosol]. (No3), no gene assigned.
- 0.0036075 prot_P42330 [extracellular] + pmet_HMR_1676 [cytosol] → 5beta-cholestane-3alpha,7alpha-diol [cytosol] + NADP+ [cytosol]. (No3), no gene assigned.
- 1.10668e-06 prot_P42330 [extracellular] + pmet_HMR_7005 [cytosol] → H+ [cytosol] + NADPH [cytosol] + naphthalene-1,2-diol [cytosol]. (No3), no gene assigned.
- 0.0036075 prot_P42330 [extracellular] + pmet_HMR_7059 [cytosol] → 4-(methylnitrosamino)-1-(3-pyridyl)-1-butanol [cytosol] + NADP+ [cytosol]. (No4), no gene assigned.
- 0.0036075 prot_P42330 [extracellular] + pmet_HMR_2003_REV [cytosol] → 3alpha-hydroxy-5alpha-pregnan-20-one [cytosol] + NADP+ [cytosol]. (reversible) (No3), no gene assigned.
- 3.85802e-09 prot_P42330 [extracellular] + pmet_HMR_1367_REV [cytosol] → GSH [cytosol] + prostaglandin J2 [cytosol]. (reversible) (No11), no gene assigned.
- 124.283 prot_pool [peroxisome] → prot_P42336 [extracellular]. draw_prot_P42336, encoded by PIK3CA.
- pmet_HMR_6555 [cytosol] + 1.73611 prot_P42336 [extracellular] → ADP [cytosol] + phosphatidylinositol-3,4,5-trisphosphate [cytosol]. (No4), no gene assigned.
- 122.761 prot_pool [peroxisome] → prot_P42338 [extracellular]. draw_prot_P42338, encoded by PIK3CB.
- pmet_HMR_6555 [cytosol] + 7.78089e-07 prot_P42338 [extracellular] → ADP [cytosol] + phosphatidylinositol-3,4,5-trisphosphate [cytosol]. (No1), no gene assigned.
- 236.829 prot_pool [peroxisome] → prot_P42356 [extracellular]. draw_prot_P42356, encoded by PI4KA.
- pmet_HMR_6546 [cytosol] + 0.000100281 prot_P42356 [extracellular] → 1-phosphatidyl-1D-myo-inositol-4-phosphate [cytosol] + ADP [cytosol]. (No4), no gene assigned.
- 72.697 prot_pool [peroxisome] → prot_P42357 [extracellular]. draw_prot_P42357, encoded by HAL.
- 128.342 prot_pool [peroxisome] → prot_P42684 [extracellular]. draw_prot_P42684, encoded by ABL2.
- pmet_HMR_7617 [cytosol] + 5.05051e-06 prot_P42684 [extracellular] → tyrosine-phosphate [cytosol] + ADP [cytosol]. (No34), no gene assigned.
- 58.2535 prot_pool [peroxisome] → prot_P42685 [extracellular]. draw_prot_P42685, encoded by FRK.
- pmet_HMR_7617 [cytosol] + 5.05051e-06 prot_P42685 [extracellular] → tyrosine-phosphate [cytosol] + ADP [cytosol]. (No22), no gene assigned.
- 41.9238 prot_pool [peroxisome] → prot_P42765 [extracellular]. draw_prot_P42765, encoded by ACAA2.
- pmet_HMR_3206 [mitochondria] + 1.87688e-05 prot_P42765 [extracellular] → acetyl-CoA [mitochondria] + propanoyl-CoA [mitochondria]. (No2), no gene assigned.
- 1.87688e-05 prot_P42765 [extracellular] + pmet_HMR_3451 [mitochondria] → acetyl-CoA [mitochondria] + gamma-linolenoyl-CoA [mitochondria]. (No3), no gene assigned.
- 0.000198413 prot_P42765 [extracellular] + pmet_HMR_3455 [mitochondria] → 3-oxo-(6Z,9Z,12Z)-octadecatrienoyl-CoA [mitochondria] + CoA [mitochondria]. (No3), no gene assigned.
- 1.87688e-05 prot_P42765 [extracellular] + pmet_HMR_1065 [cytosol] → 9,10-epoxy-(6Z,12Z)-octadecadienoic acid [cytosol] + acetyl-CoA [cytosol] + AMP [cytosol] + H2O2 [cytosol] + NADH [cytosol] + PPi [cytosol]. (No19), no gene assigned.
- 1.87688e-05 prot_P42765 [extracellular] + pmet_HMR_1067 [cytosol] → 5,6-epoxy-(8Z)-tetradecenoic acid [cytosol] + acetyl-CoA [cytosol] + AMP [cytosol] + H2O2 [cytosol] + NADH [cytosol] + PPi [cytosol]. (No19), no gene assigned.
- 1.87688e-05 prot_P42765 [extracellular] + pmet_HMR_1068 [cytosol] → 12,13-epoxy-(6Z,9Z)-octadecadienoic acid [cytosol] + acetyl-CoA [cytosol] + AMP [cytosol] + H2O2 [cytosol] + NADH [cytosol] + PPi [cytosol]. (No19), no gene assigned.
- 1.87688e-05 prot_P42765 [extracellular] + pmet_HMR_1070 [cytosol] → 8,9-epoxy-(5Z)-tetradecenoic acid [cytosol] + acetyl-CoA [cytosol] + AMP [cytosol] + H2O2 [cytosol] + NADH [cytosol] + PPi [cytosol]. (No19), no gene assigned.
- 1.87688e-05 prot_P42765 [extracellular] + pmet_HMR_1167 [mitochondria] → 3-oxo-10(R)-hydroxy-octadeca-(6E,8E,12Z)-trienoyl-CoA [mitochondria] + acetyl-CoA [mitochondria]. (No3), no gene assigned.
- 1.87688e-05 prot_P42765 [extracellular] + pmet_HMR_1210 [mitochondria] → 3-oxo-10(S)-hydroxy-octadeca-(6E,8E,12Z)-trienoyl-CoA [mitochondria] + acetyl-CoA [mitochondria]. (No3), no gene assigned.
- 1.87688e-05 prot_P42765 [extracellular] + pmet_HMR_1259 [mitochondria] → 18-CoA-18-oxo-dinor-LTB4 [mitochondria] + acetyl-CoA [mitochondria]. (No3), no gene assigned.
- 1.87688e-05 prot_P42765 [extracellular] + pmet_HMR_1276 [mitochondria] → 3(S),10(R)-OH-octadeca-6-trans-4,12-cis-trienoyl-CoA [mitochondria] + acetyl-CoA [mitochondria]. (No3), no gene assigned.
- 1.87688e-05 prot_P42765 [extracellular] + pmet_HMR_3110 [mitochondria] → acetyl-CoA [mitochondria] + eicosanoyl-CoA [mitochondria]. (No3), no gene assigned.
- 1.87688e-05 prot_P42765 [extracellular] + pmet_HMR_3114 [mitochondria] → acetyl-CoA [mitochondria] + stearoyl-CoA [mitochondria]. (No3), no gene assigned.
- 1.87688e-05 prot_P42765 [extracellular] + pmet_HMR_3118 [mitochondria] → acetyl-CoA [mitochondria] + palmitoyl-CoA [mitochondria]. (No3), no gene assigned.
- 1.87688e-05 prot_P42765 [extracellular] + pmet_HMR_3125 [mitochondria] → acetyl-CoA [mitochondria] + myristoyl-CoA [mitochondria]. (No3), no gene assigned.
- 1.87688e-05 prot_P42765 [extracellular] + pmet_HMR_3132 [mitochondria] → acetyl-CoA [mitochondria] + lauroyl-CoA [mitochondria]. (No3), no gene assigned.
- 1.87688e-05 prot_P42765 [extracellular] + pmet_HMR_3139 [mitochondria] → acetyl-CoA [mitochondria] + decanoyl-CoA [mitochondria]. (No3), no gene assigned.
- 1.87688e-05 prot_P42765 [extracellular] + pmet_HMR_3146 [mitochondria] → acetyl-CoA [mitochondria] + octanoyl-CoA [mitochondria]. (No3), no gene assigned.
- 1.87688e-05 prot_P42765 [extracellular] + pmet_HMR_3153 [mitochondria] → acetyl-CoA [mitochondria] + hexanoyl-CoA [mitochondria]. (No3), no gene assigned.
- FAD [mitochondria] + hexanoyl-CoA [mitochondria] + 1.65344e-05 prot_P45954 [extracellular] → (2E)-hexenoyl-CoA [mitochondria] + FADH2 [mitochondria]. (No1), encoded by ACADSB.
- 1.87688e-05 prot_P42765 [extracellular] + pmet_HMR_3160 [mitochondria] → acetyl-CoA [mitochondria] + butyryl-CoA [mitochondria]. (No3), no gene assigned.
- 1.87688e-05 prot_P42765 [extracellular] + pmet_HMR_3398 [mitochondria] → 7 acetyl-CoA [mitochondria] + 5 FADH2 [mitochondria] + 6 H+ [mitochondria] + 6 NADH [mitochondria]. (No9), no gene assigned.
- 1.87688e-05 prot_P42765 [extracellular] + pmet_HMR_3406 [mitochondria] → 9 acetyl-CoA [mitochondria] + 7 FADH2 [mitochondria] + 8 H+ [mitochondria] + 8 NADH [mitochondria]. (No9), no gene assigned.
- 1.87688e-05 prot_P42765 [extracellular] + pmet_HMR_3407 [mitochondria] → 9 acetyl-CoA [mitochondria] + 7 FADH2 [mitochondria] + 8 H+ [mitochondria] + 8 NADH [mitochondria]. (No9), no gene assigned.
- 1.87688e-05 prot_P42765 [extracellular] + pmet_HMR_3408 [mitochondria] → 9 acetyl-CoA [mitochondria] + 7 FADH2 [mitochondria] + 8 H+ [mitochondria] + 8 NADH [mitochondria]. (No9), no gene assigned.
- 1.87688e-05 prot_P42765 [extracellular] + pmet_HMR_3409 [mitochondria] → 9 acetyl-CoA [mitochondria] + 6 FADH2 [mitochondria] + 8 H+ [mitochondria] + 8 NADH [mitochondria]. (No9), no gene assigned.
- 1.87688e-05 prot_P42765 [extracellular] + pmet_HMR_3411 [mitochondria] → 10 acetyl-CoA [mitochondria] + 8 FADH2 [mitochondria] + 9 H+ [mitochondria] + 9 NADH [mitochondria]. (No9), no gene assigned.
- 1.87688e-05 prot_P42765 [extracellular] + pmet_HMR_3413 [mitochondria] → 10 acetyl-CoA [mitochondria] + 7 FADH2 [mitochondria] + 9 H+ [mitochondria] + 9 NADH [mitochondria]. (No9), no gene assigned.
- 1.87688e-05 prot_P42765 [extracellular] + pmet_HMR_3414 [mitochondria] → 10 acetyl-CoA [mitochondria] + 6 FADH2 [mitochondria] + 9 H+ [mitochondria] + 9 NADH [mitochondria]. (No9), no gene assigned.
- 1.87688e-05 prot_P42765 [extracellular] + pmet_HMR_3416 [mitochondria] → 11 acetyl-CoA [mitochondria] + 9 FADH2 [mitochondria] + 10 H+ [mitochondria] + 10 NADH [mitochondria]. (No9), no gene assigned.
- 1.87688e-05 prot_P42765 [extracellular] + pmet_HMR_3421 [mitochondria] → 11 acetyl-CoA [mitochondria] + 6 FADH2 [mitochondria] + 10 H+ [mitochondria] + 10 NADH [mitochondria]. (No9), no gene assigned.
- 1.87688e-05 prot_P42765 [extracellular] + pmet_HMR_3422 [mitochondria] → 11 acetyl-CoA [mitochondria] + 5 FADH2 [mitochondria] + 10 H+ [mitochondria] + 10 NADH [mitochondria]. (No9), no gene assigned.
- 1.87688e-05 prot_P42765 [extracellular] + pmet_HMR_3423 [mitochondria] → 10 acetyl-CoA [mitochondria] + 7 FADH2 [mitochondria] + 9 H+ [mitochondria] + 9 NADH [mitochondria]. (No9), no gene assigned.
- 1.87688e-05 prot_P42765 [extracellular] + pmet_HMR_3424 [mitochondria] → 11 acetyl-CoA [mitochondria] + 8 FADH2 [mitochondria] + 10 H+ [mitochondria] + 10 NADH [mitochondria]. (No9), no gene assigned.
- 1.87688e-05 prot_P42765 [extracellular] + pmet_HMR_3425 [mitochondria] → 11 acetyl-CoA [mitochondria] + 7 FADH2 [mitochondria] + 10 H+ [mitochondria] + 10 NADH [mitochondria]. (No9), no gene assigned.
- 1.87688e-05 prot_P42765 [extracellular] + pmet_HMR_3426 [mitochondria] → 9 acetyl-CoA [mitochondria] + 5 FADH2 [mitochondria] + 8 H+ [mitochondria] + 8 NADH [mitochondria]. (No9), no gene assigned.
- 1.87688e-05 prot_P42765 [extracellular] + pmet_HMR_9719 [mitochondria] → 9 acetyl-CoA [mitochondria] + 4 FADH2 [mitochondria] + 8 H+ [mitochondria] + 8 NADH [mitochondria]. (No9), no gene assigned.
- 1.87688e-05 prot_P42765 [extracellular] + pmet_HMR_3427 [mitochondria] → 10 acetyl-CoA [mitochondria] + 5 FADH2 [mitochondria] + 9 H+ [mitochondria] + 9 NADH [mitochondria]. (No9), no gene assigned.
- 1.87688e-05 prot_P42765 [extracellular] + pmet_HMR_3428 [mitochondria] → 10 acetyl-CoA [mitochondria] + 4 FADH2 [mitochondria] + 9 H+ [mitochondria] + 9 NADH [mitochondria]. (No9), no gene assigned.
- 1.87688e-05 prot_P42765 [extracellular] + pmet_HMR_3429 [mitochondria] → 11 acetyl-CoA [mitochondria] + 5 FADH2 [mitochondria] + 10 H+ [mitochondria] + 10 NADH [mitochondria]. (No9), no gene assigned.
- 1.87688e-05 prot_P42765 [extracellular] + pmet_HMR_3430 [mitochondria] → 11 acetyl-CoA [mitochondria] + 4 FADH2 [mitochondria] + 10 H+ [mitochondria] + 10 NADH [mitochondria]. (No9), no gene assigned.
- 1.87688e-05 prot_P42765 [extracellular] + pmet_HMR_3431 [mitochondria] → 10 acetyl-CoA [mitochondria] + 6 FADH2 [mitochondria] + 9 H+ [mitochondria] + 9 NADH [mitochondria]. (No9), no gene assigned.
- 1.87688e-05 prot_P42765 [extracellular] + pmet_HMR_3432 [mitochondria] → 11 acetyl-CoA [mitochondria] + 7 FADH2 [mitochondria] + 10 H+ [mitochondria] + 10 NADH [mitochondria]. (No9), no gene assigned.
- 1.87688e-05 prot_P42765 [extracellular] + pmet_HMR_3433 [mitochondria] → 11 acetyl-CoA [mitochondria] + 6 FADH2 [mitochondria] + 10 H+ [mitochondria] + 10 NADH [mitochondria]. (No9), no gene assigned.
- 1.87688e-05 prot_P42765 [extracellular] + pmet_HMR_3173 [mitochondria] → acetyl-CoA [mitochondria] + nonadecanoyl-CoA [mitochondria]. (No3), no gene assigned.
- 1.87688e-05 prot_P42765 [extracellular] + pmet_HMR_3177 [mitochondria] → acetyl-CoA [mitochondria] + heptadecanoyl-CoA [mitochondria]. (No3), no gene assigned.
- 1.87688e-05 prot_P42765 [extracellular] + pmet_HMR_3181 [mitochondria] → acetyl-CoA [mitochondria] + pentadecanoyl-CoA [mitochondria]. (No3), no gene assigned.
- 1.87688e-05 prot_P42765 [extracellular] + pmet_HMR_3185 [mitochondria] → acetyl-CoA [mitochondria] + tridecanoyl-CoA [mitochondria]. (No3), no gene assigned.
- 1.87688e-05 prot_P42765 [extracellular] + pmet_HMR_3189 [mitochondria] → acetyl-CoA [mitochondria] + undecanoyl-CoA [mitochondria]. (No3), no gene assigned.
- 1.87688e-05 prot_P42765 [extracellular] + pmet_HMR_3193 [mitochondria] → acetyl-CoA [mitochondria] + nonanoyl-CoA [mitochondria]. (No3), no gene assigned.
- 1.87688e-05 prot_P42765 [extracellular] + pmet_HMR_3197 [mitochondria] → acetyl-CoA [mitochondria] + heptanoyl-CoA [mitochondria]. (No3), no gene assigned.
- 70.8571 prot_pool [peroxisome] → prot_P43155 [extracellular]. draw_prot_P43155, encoded by CRAT.
- pmet_HMR_0161 [mitochondria] + 7.21501e-06 prot_P43155 [extracellular] → butyryl-CoA [mitochondria] + L-carnitine [mitochondria]. (No1), no gene assigned.
- 7.21501e-06 prot_P43155 [extracellular] + pmet_HMR_2593 [mitochondria] → acetyl-CoA [mitochondria] + L-carnitine [mitochondria]. (No1), no gene assigned.
- 7.21501e-06 prot_P43155 [extracellular] + pmet_HMR_2598 [mitochondria] → L-carnitine [mitochondria] + propanoyl-CoA [mitochondria]. (No1), no gene assigned.
- 7.21501e-06 prot_P43155 [extracellular] + pmet_HMR_2601 [mitochondria] → L-carnitine [mitochondria] + malonyl-CoA [mitochondria]. (No1), no gene assigned.
- 7.21501e-06 prot_P43155 [extracellular] + pmet_HMR_2604 [mitochondria] → lauroyl-CoA [mitochondria] + L-carnitine [mitochondria]. (No1), no gene assigned.
- 7.21501e-06 prot_P43155 [extracellular] + pmet_HMR_2607 [mitochondria] → L-carnitine [mitochondria] + tridecanoyl-CoA [mitochondria]. (No1), no gene assigned.
- 7.21501e-06 prot_P43155 [extracellular] + pmet_HMR_2610 [mitochondria] → L-carnitine [mitochondria] + myristoyl-CoA [mitochondria]. (No1), no gene assigned.
- 7.21501e-06 prot_P43155 [extracellular] + pmet_HMR_2613 [mitochondria] → CoA [mitochondria] + tetradecenoylcarnitine(5) [mitochondria]. (No1), no gene assigned.
- 7.21501e-06 prot_P43155 [extracellular] + pmet_HMR_2618 [mitochondria] → CoA [mitochondria] + tetradecenoylcarnitine(7) [mitochondria]. (No1), no gene assigned.
- 7.21501e-06 prot_P43155 [extracellular] + pmet_HMR_2622 [mitochondria] → CoA [mitochondria] + tetradecenoylcarnitine(9) [mitochondria]. (No1), no gene assigned.
- 7.21501e-06 prot_P43155 [extracellular] + pmet_HMR_2625 [mitochondria] → L-carnitine [mitochondria] + pentadecanoyl-CoA [mitochondria]. (No1), no gene assigned.
- 7.21501e-06 prot_P43155 [extracellular] + pmet_HMR_2630 [mitochondria] → L-carnitine [mitochondria] + palmitoyl-CoA [mitochondria]. (No1), no gene assigned.
- 7.21501e-06 prot_P43155 [extracellular] + pmet_HMR_2635 [mitochondria] → CoA [mitochondria] + hexadecenoylcarnitine(9) [mitochondria]. (No1), no gene assigned.
- 7.21501e-06 prot_P43155 [extracellular] + pmet_HMR_2640 [mitochondria] → L-carnitine [mitochondria] + palmitoleoyl-CoA [mitochondria]. (No1), no gene assigned.
- 7.21501e-06 prot_P43155 [extracellular] + pmet_HMR_2646 [mitochondria] → heptadecanoyl-CoA [mitochondria] + L-carnitine [mitochondria]. (No1), no gene assigned.
- 7.21501e-06 prot_P43155 [extracellular] + pmet_HMR_2650 [mitochondria] → CoA [mitochondria] + heptadecenoylcarnitine(7) [mitochondria]. (No1), no gene assigned.
- 7.21501e-06 prot_P43155 [extracellular] + pmet_HMR_2653 [mitochondria] → CoA [mitochondria] + heptadecenoylcarnitine(8) [mitochondria]. (No1), no gene assigned.
- 7.21501e-06 prot_P43155 [extracellular] + pmet_HMR_2656 [mitochondria] → L-carnitine [mitochondria] + stearoyl-CoA [mitochondria]. (No1), no gene assigned.
- 7.21501e-06 prot_P43155 [extracellular] + pmet_HMR_2659 [mitochondria] → CoA [mitochondria] + octadecenoylcarnitine(5) [mitochondria]. (No1), no gene assigned.
- 7.21501e-06 prot_P43155 [extracellular] + pmet_HMR_2662 [mitochondria] → cis-vaccenoyl-CoA [mitochondria] + L-carnitine [mitochondria]. (No1), no gene assigned.
- 7.21501e-06 prot_P43155 [extracellular] + pmet_HMR_2665 [mitochondria] → L-carnitine [mitochondria] + oleoyl-CoA [mitochondria]. (No1), no gene assigned.
- 7.21501e-06 prot_P43155 [extracellular] + pmet_HMR_2668 [mitochondria] → (9E)-octadecenoylcarnitine [mitochondria] + CoA [mitochondria]. (No1), no gene assigned.
- 7.21501e-06 prot_P43155 [extracellular] + pmet_HMR_2671 [mitochondria] → CoA [mitochondria] + octadecenoylcarnitine(11) [mitochondria]. (No1), no gene assigned.
- 7.21501e-06 prot_P43155 [extracellular] + pmet_HMR_2674 [mitochondria] → (6Z,9Z)-octadecadienoylcarnitine [mitochondria] + CoA [mitochondria]. (No1), no gene assigned.
- 7.21501e-06 prot_P43155 [extracellular] + pmet_HMR_2677 [mitochondria] → L-carnitine [mitochondria] + nonadecanoyl-CoA [mitochondria]. (No1), no gene assigned.
- 7.21501e-06 prot_P43155 [extracellular] + pmet_HMR_2680 [mitochondria] → eicosanoyl-CoA [mitochondria] + L-carnitine [mitochondria]. (No1), no gene assigned.
- 7.21501e-06 prot_P43155 [extracellular] + pmet_HMR_2683 [mitochondria] → CoA [mitochondria] + eicosenoylcarnitine(7) [mitochondria]. (No1), no gene assigned.
- 7.21501e-06 prot_P43155 [extracellular] + pmet_HMR_2686 [mitochondria] → CoA [mitochondria] + eicosenoylcarnitine(9) [mitochondria]. (No1), no gene assigned.
- 7.21501e-06 prot_P43155 [extracellular] + pmet_HMR_2689 [mitochondria] → CoA [mitochondria] + eicosenoylcarnitine(11) [mitochondria]. (No1), no gene assigned.
- 7.21501e-06 prot_P43155 [extracellular] + pmet_HMR_2692 [mitochondria] → (8Z,11Z)-eicosadienoylcarnitine [mitochondria] + CoA [mitochondria]. (No1), no gene assigned.
- 7.21501e-06 prot_P43155 [extracellular] + pmet_HMR_2697 [mitochondria] → (5Z,8Z,11Z)-eicosatrienoylcarnitine [mitochondria] + CoA [mitochondria]. (No1), no gene assigned.
- 7.21501e-06 prot_P43155 [extracellular] + pmet_HMR_2701 [mitochondria] → heneicosanoyl-CoA [mitochondria] + L-carnitine [mitochondria]. (No1), no gene assigned.
- 7.21501e-06 prot_P43155 [extracellular] + pmet_HMR_2704 [mitochondria] → docosanoyl-CoA [mitochondria] + L-carnitine [mitochondria]. (No1), no gene assigned.
- 7.21501e-06 prot_P43155 [extracellular] + pmet_HMR_2707 [mitochondria] → CoA [mitochondria] + docosenoylcarnitine [mitochondria]. (No1), no gene assigned.
- 7.21501e-06 prot_P43155 [extracellular] + pmet_HMR_2710 [mitochondria] → CoA [mitochondria] + docosenoylcarnitine(11) [mitochondria]. (No1), no gene assigned.
- 7.21501e-06 prot_P43155 [extracellular] + pmet_HMR_2713 [mitochondria] → L-carnitine [mitochondria] + linolenoyl-CoA [mitochondria]. (No1), no gene assigned.
- 7.21501e-06 prot_P43155 [extracellular] + pmet_HMR_2716 [mitochondria] → (6Z,9Z,12Z,15Z)-octadecatetraenoylcarnitine [mitochondria] + CoA [mitochondria]. (No1), no gene assigned.
- 7.21501e-06 prot_P43155 [extracellular] + pmet_HMR_2719 [mitochondria] → (8Z,11Z,14Z,17Z)-eicosatetraenoylcarnitine [mitochondria] + CoA [mitochondria]. (No1), no gene assigned.
- 7.21501e-06 prot_P43155 [extracellular] + pmet_HMR_2724 [mitochondria] → (5Z,8Z,11Z,14Z,17Z)-eicosapentaenoylcarnitine [mitochondria] + CoA [mitochondria]. (No1), no gene assigned.
- 7.21501e-06 prot_P43155 [extracellular] + pmet_HMR_2729 [mitochondria] → (7Z,10Z,13Z,16Z,19Z)-docosapentaenoylcarnitine [mitochondria] + CoA [mitochondria]. (No1), no gene assigned.
- 7.21501e-06 prot_P43155 [extracellular] + pmet_HMR_2732 [mitochondria] → CoA [mitochondria] + docosahexaenoylcarnitine [mitochondria]. (No1), no gene assigned.
- 7.21501e-06 prot_P43155 [extracellular] + pmet_HMR_2735 [mitochondria] → (11Z,14Z,17Z)-eicosatrienoylcarnitine [mitochondria] + CoA [mitochondria]. (No1), no gene assigned.
- 7.21501e-06 prot_P43155 [extracellular] + pmet_HMR_2738 [mitochondria] → 13,16,19-docosatrienoylcarnitine [mitochondria] + CoA [mitochondria]. (No1), no gene assigned.
- 7.21501e-06 prot_P43155 [extracellular] + pmet_HMR_2741 [mitochondria] → 10,13,16,19-docosatetraenoylcarnitine [mitochondria] + CoA [mitochondria]. (No1), no gene assigned.
- 7.21501e-06 prot_P43155 [extracellular] + pmet_HMR_2745 [mitochondria] → L-carnitine [mitochondria] + linoleoyl-CoA [mitochondria]. (No1), no gene assigned.
- 7.21501e-06 prot_P43155 [extracellular] + pmet_HMR_2750 [mitochondria] → gamma-linolenoyl-CoA [mitochondria] + L-carnitine [mitochondria]. (No1), no gene assigned.
- 7.21501e-06 prot_P43155 [extracellular] + pmet_HMR_2754 [mitochondria] → dihomo-gamma-linolenoyl-CoA [mitochondria] + L-carnitine [mitochondria]. (No1), no gene assigned.
- 7.21501e-06 prot_P43155 [extracellular] + pmet_HMR_2758 [mitochondria] → arachidonyl-CoA [mitochondria] + L-carnitine [mitochondria]. (No1), no gene assigned.
- 7.21501e-06 prot_P43155 [extracellular] + pmet_HMR_2761 [mitochondria] → CoA [mitochondria] + ocosatetraenoylcarnitine [mitochondria]. (No1), no gene assigned.
- 7.21501e-06 prot_P43155 [extracellular] + pmet_HMR_2766 [mitochondria] → (4Z,7Z,10Z,13Z,16Z)-docosapentaenoylcarnitine [mitochondria] + CoA [mitochondria]. (No1), no gene assigned.
- 61.1323 prot_pool [peroxisome] → prot_P43251 [extracellular]. draw_prot_P43251, encoded by BTD.
- biocytin [cytosol] + H2O [cytosol] + 0.000724638 prot_P43251 [extracellular] → biotin [cytosol] + lysine [cytosol]. (No1), encoded by BTD.
- ATP [cytosol] + biotin [cytosol] + 6.17284e-10 prot_P50747 [extracellular] → biotinyl-5-AMP [cytosol] + PPi [cytosol]. (No1), encoded by HLCS.
- apoC-lys [cytosol] + biotinyl-5-AMP [cytosol] + 0.163399 prot_P50747 [extracellular] → AMP [cytosol] + apoC-lys [cytosol]. (No1), encoded by HLCS.
- ATP [cytosol] + lysine [cytosol] + tRNA(lys) [cytosol] + 6.49013e-06 prot_Q15046 [extracellular] → AMP [cytosol] + L-lysyl-tRNA(lys) [cytosol] + PPi [cytosol]. (No1), encoded by KARS.
- biocytin [nucleus] + H2O [nucleus] + 0.000724638 prot_P43251 [extracellular] → biotin [nucleus] + lysine [nucleus]. (No1), encoded by BTD.
- 51.8393 prot_pool [peroxisome] → prot_P43353 [extracellular]. draw_prot_P43353, encoded by ALDH3B1.
- pmet_HMR_4283 [cytosol] + 7.15922e-06 prot_P43353 [extracellular] → acetate [cytosol] + H+ [cytosol] + NADPH [cytosol]. (No1), no gene assigned.
- 6.13196e-06 prot_P43353 [extracellular] + pmet_HMR_1568 [cytosol] → acetate [cytosol] + H+ [cytosol] + NADH [cytosol]. (No1), no gene assigned.
- 6.13196e-06 prot_P43353 [extracellular] + pmet_HMR_8503 [cytosol] → H+ [cytosol] + L-lactate [cytosol] + NADH [cytosol]. (No1), no gene assigned.
- 5.24109e-06 prot_P43353 [extracellular] + pmet_HMR_4841 [cytosol] → NAD+ [cytosol] + ribitol [cytosol]. (No1), no gene assigned.
- 6.13196e-06 prot_P43353 [extracellular] + pmet_HMR_4431 [cytosol] → H+ [cytosol] + methylimidazoleacetic acid [cytosol] + NADH [cytosol]. (No1), no gene assigned.
- 6.13196e-06 prot_P43353 [extracellular] + pmet_HMR_4683 [cytosol] → H+ [cytosol] + NADH [cytosol] + phenylacetate [cytosol]. (No1), no gene assigned.
- 6.13196e-06 prot_P43353 [extracellular] + pmet_HMR_4685 [mitochondria] → H+ [mitochondria] + NADH [mitochondria] + phenylacetate [mitochondria]. (No1), no gene assigned.
- 5.24109e-06 prot_P43353 [extracellular] + pmet_HMR_4686 [cytosol] → H2O [cytosol] + NADP+ [cytosol] + phenylacetaldehyde [cytosol]. (No1), no gene assigned.
- 5.24109e-06 prot_P43353 [extracellular] + pmet_HMR_4687 [mitochondria] → H2O [mitochondria] + NADP+ [mitochondria] + phenylacetaldehyde [mitochondria]. (No1), no gene assigned.
- 6.13196e-06 prot_P43353 [extracellular] + pmet_HMR_6748 [cytosol] → H+ [cytosol] + NADH [cytosol] + vanillylmandelate [cytosol]. (No1), no gene assigned.
- 7.15922e-06 prot_P43353 [extracellular] + pmet_HMR_6749 [cytosol] → H+ [cytosol] + NADPH [cytosol] + vanillylmandelate [cytosol]. (No1), no gene assigned.
- 6.13196e-06 prot_P43353 [extracellular] + pmet_HMR_6753 [cytosol] → 3,4-dihydroxymandelate [cytosol] + H+ [cytosol] + NADH [cytosol]. (No1), no gene assigned.
- 7.15922e-06 prot_P43353 [extracellular] + pmet_HMR_6754 [cytosol] → 3,4-dihydroxymandelate [cytosol] + H+ [cytosol] + NADPH [cytosol]. (No1), no gene assigned.
- 6.13196e-06 prot_P43353 [extracellular] + pmet_HMR_6760 [cytosol] → 3,4-dihydroxyphenylacetate [cytosol] + H+ [cytosol] + NADH [cytosol]. (No1), no gene assigned.
- 7.15922e-06 prot_P43353 [extracellular] + pmet_HMR_6761 [cytosol] → 3,4-dihydroxyphenylacetate [cytosol] + H+ [cytosol] + NADPH [cytosol]. (No1), no gene assigned.
- 6.13196e-06 prot_P43353 [extracellular] + pmet_HMR_6766 [cytosol] → H+ [cytosol] + homovanillate [cytosol] + NADH [cytosol]. (No1), no gene assigned.
- 7.15922e-06 prot_P43353 [extracellular] + pmet_HMR_6767 [cytosol] → H+ [cytosol] + homovanillate [cytosol] + NADPH [cytosol]. (No1), no gene assigned.
- 6.13196e-06 prot_P43353 [extracellular] + pmet_HMR_6790 [cytosol] → 4-hydroxyphenylacetate [cytosol] + H+ [cytosol] + NADH [cytosol]. (No1), no gene assigned.
- 7.15922e-06 prot_P43353 [extracellular] + pmet_HMR_6791 [cytosol] → 4-hydroxyphenylacetate [cytosol] + H+ [cytosol] + NADPH [cytosol]. (No1), no gene assigned.
- 6.13196e-06 prot_P43353 [extracellular] + pmet_HMR_8775 [cytosol] → glycolate [cytosol] + H+ [cytosol] + NADH [cytosol]. (No1), no gene assigned.
- 6.13196e-06 prot_P43353 [extracellular] + pmet_HMR_7035 [cytosol] → H+ [cytosol] + NADH [cytosol] + trichloroacetate [cytosol]. (No1), no gene assigned.
- 6.13196e-06 prot_P43353 [extracellular] + pmet_HMR_4841_REV [cytosol] → H+ [cytosol] + NADH [cytosol] + ribose [cytosol]. (reversible) (No1), no gene assigned.
- 7.15922e-06 prot_P43353 [extracellular] + pmet_HMR_4686_REV [cytosol] → H+ [cytosol] + NADPH [cytosol] + phenylacetate [cytosol]. (reversible) (No1), no gene assigned.
- 7.15922e-06 prot_P43353 [extracellular] + pmet_HMR_4687_REV [mitochondria] → H+ [mitochondria] + NADPH [mitochondria] + phenylacetate [mitochondria]. (reversible) (No1), no gene assigned.
- 68.0193 prot_pool [peroxisome] → prot_P43378 [extracellular]. draw_prot_P43378, encoded by PTPN9.
- pmet_HMR_7618 [cytosol] + 1.07666e-06 prot_P43378 [extracellular] → L-tyrosine [cytosol] + Pi [cytosol]. (No49), no gene assigned.
- 55.5203 prot_pool [peroxisome] → prot_P43490 [extracellular]. draw_prot_P43490, encoded by NAMPT.
- 47.4849 prot_pool [peroxisome] → prot_P45954 [extracellular]. draw_prot_P45954, encoded by ACADSB.
- pmet_HMR_3212 [mitochondria] + 6.82501e-06 prot_P45954 [extracellular] → acrylyl-CoA [mitochondria] + FADH2 [mitochondria]. (No6), no gene assigned.
- 1.33547e-05 prot_P45954 [extracellular] + pmet_HMR_3163 [mitochondria] → crotonyl-CoA [mitochondria] + FADH2 [mitochondria]. (No6), no gene assigned.
- 6.82501e-06 prot_P45954 [extracellular] + pmet_HMR_3751 [mitochondria] → methacrylyl-CoA [mitochondria] + ubiquinol [mitochondria]. (No2), no gene assigned.
- 6.82501e-06 prot_P45954 [extracellular] + pmet_HMR_3783 [mitochondria] → tiglyl-CoA [mitochondria] + ubiquinol [mitochondria]. (No2), no gene assigned.
- FAD [mitochondria] + pentanoyl-CoA [mitochondria] + 1.13379e-05 prot_P45954 [extracellular] → (2E)-pentenoyl-CoA [mitochondria] + FADH2 [mitochondria]. (No1), encoded by ACADSB.
- 6.82501e-06 prot_P45954 [extracellular] + pmet_HMR_3212_REV [mitochondria] → FAD [mitochondria] + propanoyl-CoA [mitochondria]. (reversible) (No6), no gene assigned.
- 6.82501e-06 prot_P45954 [extracellular] + pmet_HMR_3783_REV [mitochondria] → 2-methylbutyryl-CoA [mitochondria] + ubiquinone [mitochondria]. (reversible) (No2), no gene assigned.
- 48.2952 prot_pool [peroxisome] → prot_P45983 [extracellular]. draw_prot_P45983, encoded by MAPK8.
- pmet_HMR_9577 [cytosol] + 0.000283447 prot_P45983 [extracellular] → ADP [cytosol] + phosphoprotein [cytosol]. (No81), no gene assigned.
- 48.1387 prot_pool [peroxisome] → prot_P45984 [extracellular]. draw_prot_P45984, encoded by MAPK9.
- pmet_HMR_9577 [cytosol] + 0.000283447 prot_P45984 [extracellular] → ADP [cytosol] + phosphoprotein [cytosol]. (No13), no gene assigned.
- 44.2874 prot_pool [peroxisome] → prot_P45985 [extracellular]. draw_prot_P45985, encoded by MAP2K4.
- pmet_HMR_7617 [cytosol] + 0.00326797 prot_P45985 [extracellular] → tyrosine-phosphate [cytosol] + ADP [cytosol]. (No7), no gene assigned.
- 0.00326797 prot_P45985 [extracellular] + pmet_HMR_9577 [cytosol] → ADP [cytosol] + phosphoprotein [cytosol]. (No20), no gene assigned.
- 138.407 prot_pool [peroxisome] → prot_P46019 [extracellular]. draw_prot_P46019, encoded by PHKA2.
- pmet_HMR_9488 [cytosol] + 1.14548e-05 prot_P46019 [extracellular] → [phosphorylase A] [cytosol] + 4 ADP [cytosol]. (No1), no gene assigned.
- 137.311 prot_pool [peroxisome] → prot_P46020 [extracellular]. draw_prot_P46020, encoded by PHKA1.
- pmet_HMR_9488 [cytosol] + 1.14548e-05 prot_P46020 [extracellular] → [phosphorylase A] [cytosol] + 4 ADP [cytosol]. (No2), no gene assigned.
- 73.4566 prot_pool [peroxisome] → prot_P46063 [extracellular]. draw_prot_P46063, encoded by RECQL.
- 282.583 prot_pool [peroxisome] → prot_P46100 [extracellular]. draw_prot_P46100, encoded by ATRX.
- 82.5936 prot_pool [peroxisome] → prot_P46459 [extracellular]. draw_prot_P46459, encoded by NSF.
- 39.3181 prot_pool [peroxisome] → prot_P46734 [extracellular]. draw_prot_P46734, encoded by MAP2K3.
- pmet_HMR_7617 [cytosol] + 0.00326797 prot_P46734 [extracellular] → tyrosine-phosphate [cytosol] + ADP [cytosol]. (No4), no gene assigned.
- 0.00326797 prot_P46734 [extracellular] + pmet_HMR_9577 [cytosol] → ADP [cytosol] + phosphoprotein [cytosol]. (No11), no gene assigned.
- 32.6681 prot_pool [peroxisome] → prot_P46926 [extracellular]. draw_prot_P46926, encoded by GNPDA1.
- pmet_HMR_4299 [cytosol] + 1.06838e-06 prot_P46926 [extracellular] → fructose-6-phosphate [cytosol] + NH3 [cytosol]. (No1), no gene assigned.
- 32.5558 prot_pool [peroxisome] → prot_P46952 [extracellular]. draw_prot_P46952, encoded by HAAO.
- 3-hydroxyanthranilate [cytosol] + O2 [cytosol] + 1.11111e-05 prot_P46952 [extracellular] → 2-amino-3-carboxymuconate semialdehyde [cytosol]. (No1), encoded by HAAO.
- 39.3834 prot_pool [peroxisome] → prot_P46976 [extracellular]. draw_prot_P46976, encoded by GYG1.
- pmet_HMR_5395 [cytosol] + 0.121433 prot_P46976 [extracellular] → glycogenin G8 [cytosol] + 8 UDP [cytosol]. (No2), no gene assigned.
- 0.0455373 prot_P46976 [extracellular] + pmet_HMR_5396 [cytosol] → glycogenin G11 [cytosol] + 3 UDP [cytosol]. (No3), no gene assigned.
- 80.5288 prot_pool [peroxisome] → prot_P46977 [extracellular]. draw_prot_P46977, encoded by STT3A.
- pmet_HMR_7285 [endoplasmic reticulum] + 0.0241721 prot_P46977 [extracellular] → (alpha-D-Glucosyl)3-(alpha-D-mannosyl)8-beta-D-mannosyl-diacetylchitobiosyl-L-asparagine (protein) [endoplasmic reticulum] + dolichyl-diphosphate [endoplasmic reticulum]. (No4), no gene assigned.
- 0.0241721 prot_P46977 [extracellular] + pmet_HMR_0765 [endoplasmic reticulum] → LacCer pool [endoplasmic reticulum] + UDP [endoplasmic reticulum]. (No12), no gene assigned.
- 0.0241721 prot_P46977 [extracellular] + pmet_HMR_0924 [cytosol] → digalactosylceramide [cytosol] + UDP [cytosol]. (No12), no gene assigned.